# Mismatch repair - Leifsonia sp. ZF2019
KEGG pathway leiz03430
Organism: Leifsonia sp. ZF2019 (Prokaryotes > Bacteria > Actinomycetota > Leifsonia)
Genes are placed on KEGG's reference pathway by orthology. The organism may not use every step.
Only part of this genome's gene assignments is listed here.
Class: Genetic Information Processing > Replication and repair

Genes
ligA (IT072_09400): DNA ligase (NAD+) [K01972; EC 6.5.1.2]
dnaE (IT072_12375): DNA polymerase III subunit alpha [K02337; EC 2.7.7.7]
dnaN (IT072_00010): DNA polymerase III subunit beta [K02338; EC 2.7.7.7]
IT072_05130: DNA polymerase III subunit gamma and tau [K02343; EC 2.7.7.7]
IT072_15775: UvrD-helicase domain-containing protein [K03657; EC 5.6.2.4]
